Murein Biosynthesis in Eubacterium sulci ATCC 35585
Subsystem of EMBL GEMs Eubacterium sulci ATCC 35585, a genome-scale metabolic model of Eubacterium sulci ATCC 35585. It holds 3 reactions and 4 genes.
The model file names no subsystems; reactions are grouped by the subsystem or pathway that their identifiers have in BiGG, VMH, KEGG or MetaCyc, so a group may be only a fragment of its pathway.

1. Murein D,D-carboxypeptidase (murein5p4p) (periplasm), EC 3.4.16.4
   H2O + Two linked disacharide pentapeptide and tetrapeptide murein units (uncrosslinked, middle of chain) => D-Alanine + Two linked disacharide tetrapeptide murein units (uncrosslinked, middle of chain)  (periplasm)
   Genes: WP_034811245.1

2. Murein polymerizing transglycosylase
   2 Undecaprenyl-diphospho-N-acetylmuramoyl-(N-acetylglucosamine)-L-ala-D-glu-meso-2,6-diaminopimeloyl-D-ala-D-ala [cytosol] => 2 H+ [cytosol] + 2 Undecaprenyl diphosphate [cytosol] + Two linked disacharide pentapeptide murein units (uncrosslinked, middle of chain) [periplasm]
   Genes: WP_034813636.1 or WP_081741672.1

3. Murein crosslinking transpeptidase 1A:(A2pm->D-ala) (periplasm)
   Two linked disacharide pentapeptide murein units (uncrosslinked, middle of chain) => D-Alanine + Two disacharide linked murein units, pentapeptide crosslinked tetrapeptide (A2pm->D-ala) (middle of chain)  (periplasm)
   Genes: WP_034812423.1 or WP_081741672.1